GCA_900537995.1 (dienerlab/2026_strain_course): glucose and glucose-1-phosphate degradation
Organism: an organism or community that the file does not name
48 reactions and 5 genes.

1. ATP:D-glucose 6-phosphotransferase, EC 2.7.1.1, 2.7.1.2
   D-Glucose + ATP → H+ + ADP + D-glucose-6-phosphate  (cytosol)
   Genes: LR027880_1_215 or LR027880_1_237

2. alpha-D-Glucose 1-phosphate 1,6-phosphomutase, EC 5.4.2.2
   Glucose-1-phosphate ⇌ D-glucose-6-phosphate  (cytosol)
   Genes: LR027880_1_1061 or LR027880_1_3388

3. ITP:D-glucose 6-phosphotransferase, EC 2.7.1.1, 2.7.1.2
   D-Glucose + ITP → H+ + D-glucose-6-phosphate + IDP  (cytosol)
   Genes: LR027880_1_215 or LR027880_1_237

4. ATP:D-fructose 6-phosphotransferase, EC 2.7.1.1, 2.7.1.2
   ATP + D-Fructose → H+ + ADP + D-fructose-6-phosphate  (cytosol)
   Genes: LR027880_1_215 or LR027880_1_237

5. ITP:D-fructose 6-phosphotransferase, EC 2.7.1.1, 2.7.1.2
   ITP + D-Fructose → H+ + IDP + D-fructose-6-phosphate  (cytosol)
   Genes: LR027880_1_215 or LR027880_1_237

6. D-Ribose 1,5-phosphomutase, EC 5.4.2.2
   Ribose 1-phosphate ⇌ ribose-5-phosphate  (cytosol)
   Genes: LR027880_1_1061 or LR027880_1_1668 or LR027880_1_3388

7. dATP:D-glucose 6-phosphotransferase, EC 2.7.1.1, 2.7.1.2
   D-Glucose + dATP → H+ + D-glucose-6-phosphate + dADP  (cytosol)
   Genes: LR027880_1_215 or LR027880_1_237

8. dATP:D-fructose 6-phosphotransferase, EC 2.7.1.1, 2.7.1.2
   D-Fructose + dATP → H+ + D-fructose-6-phosphate + dADP  (cytosol)
   Genes: LR027880_1_215 or LR027880_1_237

9. ATP:D-mannose 6-phosphotransferase, EC 2.7.1.1, 2.7.1.2
   ATP + D-Mannose → H+ + ADP + D-mannose-6-phosphate  (cytosol)
   Genes: LR027880_1_215 or LR027880_1_237

10. ITP:D-mannose 6-phosphotransferase, EC 2.7.1.1, 2.7.1.2
   ITP + D-Mannose → H+ + IDP + D-mannose-6-phosphate  (cytosol)
   Genes: LR027880_1_215 or LR027880_1_237

11. dATP:D-mannose 6-phosphotransferase, EC 2.7.1.1, 2.7.1.2
   dATP + D-Mannose → H+ + D-mannose-6-phosphate + dADP  (cytosol)
   Genes: LR027880_1_215 or LR027880_1_237

12. D-Glucono-1,5-lactone lactonohydrolase, EC 3.1.1.17
   H2O + Gluconolactone → H+ + GLCN  (cytosol)

13. ATP:beta-D-glucose 6-phosphotransferase, EC 2.7.1.1, 2.7.1.2
   beta-D-Glucose + ATP → H+ + ADP + beta-D-Glucose 6-phosphate  (cytosol)
   Genes: LR027880_1_215 or LR027880_1_237

14. alpha-D-glucose 1,6-phosphomutase, EC 5.4.2.2
   Glucose-1-phosphate ⇌ beta-D-Glucose 6-phosphate  (cytosol)
   Genes: LR027880_1_1061 or LR027880_1_3388

15. ATP:D-glucosamine 6-phosphotransferase, EC 2.7.1.1, 2.7.1.2
   ATP + GLUM → H+ + ADP + D-Glucosamine phosphate  (cytosol)
   Genes: LR027880_1_215 or LR027880_1_237

16. ITP:D-glucosamine 6-phosphotransferase, EC 2.7.1.1, 2.7.1.2
   ITP + GLUM → H+ + IDP + D-Glucosamine phosphate  (cytosol)
   Genes: LR027880_1_215 or LR027880_1_237

17. dATP:D-glucosamine 6-phosphotransferase, EC 2.7.1.1, 2.7.1.2
   dATP + GLUM → H+ + D-Glucosamine phosphate + dADP  (cytosol)
   Genes: LR027880_1_215 or LR027880_1_237

18. L-Arabinono-1,5-lactone lactonohydrolase, EC 3.1.1.17
   H2O + L-Arabinono-1,5-lactone → H+ + L-Arabinonate  (cytosol)

19. ATP:D-hexose 6-phosphotransferase, EC 2.7.1.1, 2.7.1.2
   ATP + D-Hexose → ADP + D-Hexose 6-phosphate  (cytosol)
   Genes: LR027880_1_215 or LR027880_1_237

20. ITP:D-hexose 6-phosphotransferase, EC 2.7.1.1, 2.7.1.2
   ITP + D-Hexose → IDP + D-Hexose 6-phosphate  (cytosol)
   Genes: LR027880_1_215 or LR027880_1_237

21. dATP:D-hexose 6-phosphotransferase, EC 2.7.1.1, 2.7.1.2
   dATP + D-Hexose → dADP + D-Hexose 6-phosphate  (cytosol)
   Genes: LR027880_1_215 or LR027880_1_237

22. ATP:D-hexose 6-phosphotransferase, EC 2.7.1.1, 2.7.1.2
   ATP + Sorbitol → H+ + ADP + Sorbitol 6-phosphate  (cytosol)
   Genes: LR027880_1_215 or LR027880_1_237

23. ITP:D-hexose 6-phosphotransferase, EC 2.7.1.1, 2.7.1.2
   ITP + Sorbitol → H+ + IDP + Sorbitol 6-phosphate  (cytosol)
   Genes: LR027880_1_215 or LR027880_1_237

24. dATP:D-hexose 6-phosphotransferase, EC 2.7.1.1, 2.7.1.2
   dATP + Sorbitol → H+ + dADP + Sorbitol 6-phosphate  (cytosol)
   Genes: LR027880_1_215 or LR027880_1_237

25. L-Gulono-1,4-lactone lactonohydrolase, EC 3.1.1.17
   H2O + L-Gulonolactone ⇌ H+ + Gulonate  (cytosol)

26. alpha-D-Hexose 1-phosphate 1,6-phosphomutase, EC 5.4.2.2
   alpha-D-Hexose 1-phosphate ⇌ alpha-D-Hexose 6-phosphate  (cytosol)
   Genes: LR027880_1_1061 or LR027880_1_3388

27. epsilon-Caprolactone lactonohydrolase, EC 3.1.1.17
   H2O + 2-Oxepanone → H+ + 6-Hydroxyhexanoate  (cytosol)

28. L-Dehydroascorbate lactonohydrolase, EC 3.1.1.17
   H2O + Dehydroascorbate → 2,3-Dioxo-L-gulonate  (cytosol)

29. gluconolactonase, EC 3.1.1.17
   H2O [cytosol] + Gluconolactone [cytosol] → GLCN [cytosol] + H+ [extracellular space]

30. ITP:D-glucose 6-phosphotransferase, EC 2.7.1.1, 2.7.1.2
   ITP + ALPHA-D-GLUCOSE → H+ + IDP + 6-O-phosphonato-alpha-D-glucopyranose  (cytosol)
   Genes: LR027880_1_215 or LR027880_1_237

31. ITP:D-glucose 6-phosphotransferase, EC 2.7.1.1, 2.7.1.2
   beta-D-Glucose + ITP → H+ + IDP + beta-D-Glucose 6-phosphate  (cytosol)
   Genes: LR027880_1_215 or LR027880_1_237

32. ATP:D-fructose 6-phosphotransferase, EC 2.7.1.1, 2.7.1.2
   ATP + D-Fructose → H+ + ADP + 6-O-phosphonato-beta-D-fructofuranose  (cytosol)
   Genes: LR027880_1_215 or LR027880_1_237

33. ITP:D-fructose 6-phosphotransferase, EC 2.7.1.1, 2.7.1.2
   ITP + D-Fructose → H+ + IDP + 6-O-phosphonato-beta-D-fructofuranose  (cytosol)
   Genes: LR027880_1_215 or LR027880_1_237

34. D-Ribose 1,5-phosphomutase, EC 5.4.2.2
   Ribose 1-phosphate ⇌ alpha-D-Ribose 5-phosphate  (cytosol)
   Genes: LR027880_1_1061 or LR027880_1_1668 or LR027880_1_3388

35. dATP:D-glucose 6-phosphotransferase, EC 2.7.1.1, 2.7.1.2
   dATP + ALPHA-D-GLUCOSE → H+ + dADP + 6-O-phosphonato-alpha-D-glucopyranose  (cytosol)
   Genes: LR027880_1_215 or LR027880_1_237

36. dATP:D-glucose 6-phosphotransferase, EC 2.7.1.1, 2.7.1.2
   beta-D-Glucose + dATP → H+ + dADP + beta-D-Glucose 6-phosphate  (cytosol)
   Genes: LR027880_1_215 or LR027880_1_237

37. dATP:D-fructose 6-phosphotransferase, EC 2.7.1.1, 2.7.1.2
   D-Fructose + dATP → H+ + dADP + 6-O-phosphonato-beta-D-fructofuranose  (cytosol)
   Genes: LR027880_1_215 or LR027880_1_237

38. ATP:D-mannose 6-phosphotransferase, EC 2.7.1.1, 2.7.1.2
   ATP + ALPHA-D-MANNOSE → H+ + ADP + D-mannose-6-phosphate  (cytosol)
   Genes: LR027880_1_215 or LR027880_1_237

39. ATP:D-mannose 6-phosphotransferase, EC 2.7.1.1, 2.7.1.2
   ATP + beta-D-Mannose → H+ + ADP + D-mannose-6-phosphate  (cytosol)
   Genes: LR027880_1_215 or LR027880_1_237

40. ITP:D-mannose 6-phosphotransferase, EC 2.7.1.1, 2.7.1.2
   ITP + ALPHA-D-MANNOSE → H+ + IDP + D-mannose-6-phosphate  (cytosol)
   Genes: LR027880_1_215 or LR027880_1_237

41. ITP:D-mannose 6-phosphotransferase, EC 2.7.1.1, 2.7.1.2
   ITP + beta-D-Mannose → H+ + IDP + D-mannose-6-phosphate  (cytosol)
   Genes: LR027880_1_215 or LR027880_1_237

42. dATP:D-mannose 6-phosphotransferase, EC 2.7.1.1, 2.7.1.2
   dATP + ALPHA-D-MANNOSE → H+ + D-mannose-6-phosphate + dADP  (cytosol)
   Genes: LR027880_1_215 or LR027880_1_237

43. dATP:D-mannose 6-phosphotransferase, EC 2.7.1.1, 2.7.1.2
   dATP + beta-D-Mannose → H+ + D-mannose-6-phosphate + dADP  (cytosol)
   Genes: LR027880_1_215 or LR027880_1_237

44. ATP:alpha-D-glucose 6-phosphotransferase, EC 2.7.1.1, 2.7.1.2
   ATP + ALPHA-D-GLUCOSE → H+ + ADP + 6-O-phosphonato-alpha-D-glucopyranose  (cytosol)
   Genes: LR027880_1_215 or LR027880_1_237

45. ATP:D-glucosamine 6-phosphotransferase, EC 2.7.1.1, 2.7.1.2
   ATP + beta-D-Glucosamine → H+ + ADP + D-Glucosamine phosphate  (cytosol)
   Genes: LR027880_1_215 or LR027880_1_237

46. ITP:D-glucosamine 6-phosphotransferase, EC 2.7.1.1, 2.7.1.2
   ITP + beta-D-Glucosamine → H+ + IDP + D-Glucosamine phosphate  (cytosol)
   Genes: LR027880_1_215 or LR027880_1_237

47. dATP:D-glucosamine 6-phosphotransferase, EC 2.7.1.1, 2.7.1.2
   dATP + beta-D-Glucosamine → H+ + D-Glucosamine phosphate + dADP  (cytosol)
   Genes: LR027880_1_215 or LR027880_1_237

48. ATP:D-fructose 6-phosphotransferase, EC 2.7.1.1, 2.7.1.2
   ATP + FRUCTOSE → H+ + ADP + 6-O-phosphonato-beta-D-fructofuranose  (cytosol)
   Genes: LR027880_1_215 or LR027880_1_237

Genes: LR027880_1_215, LR027880_1_237, LR027880_1_1061, LR027880_1_3388, LR027880_1_1668